De Novo Triacylglycerol Biosynthesis TG(i-24:0/13:0/17:0) (SMP0104393, PW105433)

Organism: Mus musculus
Category: Metabolite Pathway / Metabolic
Propagated by homology from SMP0042514

Summary:
A triglyceride (TG, triacylglycerol, TAG, or triacylglyceride) is an ester derived from glycerol and three fatty acids. Triglycerides are the main constituents of body fat in humans and other animals, as well as vegetable fat. They are also present in the blood to enable the bidirectional transference of adipose fat and blood glucose from the liver, and are a major component of human skin oils (Wikipedia). De novo biosynthesis of triglycerides is also known as the phosphatidic acid pathway, and it is mainly associated with the liver and adipose tissue. All membrane-localized enzymes are coloured dark green in the image. First, dihydroxyacetone phosphate (or glycerone phosphate) from glycolysis is used by the cytosolic enzyme glycerol-3-phosphate dehydrogenase [NAD(+)] to synthesize sn-glycerol 3-phosphate. Second, the mitochondrial outer membrane enzyme glycerol-3-phosphate acyltransferase esterifies an acyl-group to the sn-1 position of sn-glycerol 3-phosphate to form 1-acyl-sn-glycerol 3-phosphate (lysophosphatidic acid or LPA). The next three steps are localized to the endoplasmic reticulum membrane. The enzyme 1-acyl-sn-glycerol-3-phosphate acyltransferase converts LPA into phosphatidic acid (1,2-diacyl-sn-glycerol 3-phosphate) by esterifying an acyl-group to the sn-2 position of the glycerol backbone. Next, magnesium-dependent phosphatidate phosphatase catalyzes the conversion of phosphatidic acid into diacylglycerol. Last, the enzyme diacylglycerol O-acyltransferase synthesizes triacylglycerol from diacylglycerol and a fatty acyl-CoA.

Steps:
1. NADH + Dihydroxyacetone phosphate + Hydrogen Ion => NAD + Glycerol 3-phosphate; catalyst: Glycerol-3-phosphate dehydrogenase [NAD(+)], cytoplasmic (Gpd1)
2. Isotetracosanoyl-CoA + Glycerol 3-phosphate => Coenzyme A + LPA(i-24:0/0:0); catalyst: Glycerol-3-phosphate acyltransferase 1, mitochondrial (Gpam)
3. Transport: LPA(i-24:0/0:0) [Mitochondrial Outer Membrane] => LPA(i-24:0/0:0) [Endoplasmic Reticulum Membrane]
4. Tridecanoyl-CoA + LPA(i-24:0/0:0) => Coenzyme A + PA(i-24:0/13:0); catalyst: 1-acyl-sn-glycerol-3-phosphate acyltransferase beta (Agpat2)
5. Water + PA(i-24:0/13:0) => Phosphate + DG(i-24:0/13:0/0:0); catalyst: Phosphatidate phosphatase LPIN1 (Lpin1)
6. Heptadecanoyl-CoA + DG(i-24:0/13:0/0:0) => Coenzyme A + TG(i-24:0/13:0/17:0); catalyst: Diacylglycerol O-acyltransferase 1 (Dgat1)

Linked pathways:
Glycolysis via Dihydroxyacetone phosphate

Proteins:
Diacylglycerol O-acyltransferase 1 (Dgat1, Q9Z2A7); Glycerol-3-phosphate acyltransferase 1, mitochondrial (Gpam, Q61586); Phosphatidate phosphatase LPIN1 (Lpin1, Q91ZP3); 1-acyl-sn-glycerol-3-phosphate acyltransferase beta (Agpat2, Q8K3K7); Glycerol-3-phosphate dehydrogenase [NAD(+)], cytoplasmic (Gpd1, P13707)

Metabolites:
Coenzyme A; DG(i-24:0/13:0/0:0); Dihydroxyacetone phosphate; Glycerol 3-phosphate; Heptadecanoyl-CoA; Hydrogen Ion; Isotetracosanoyl-CoA; LPA(i-24:0/0:0); NAD; NADH; PA(i-24:0/13:0); Phosphate; TG(i-24:0/13:0/17:0); Tridecanoyl-CoA; Water

References:
PMID 8944226, PMID 3027100, PMID 3755721, PMID 3015943, PMID 11792863, PMID 11138012, PMID 16141072